Alanine, aspartate and glutamate metabolism - Brucella canis Oliveri
KEGG pathway bol00250
Organism: Brucella canis Oliveri (Prokaryotes > Bacteria > Alphaproteobacteria > Brucella)
Derived from the reference map by orthology, which does not show that the pathway is active here.
Class: Metabolism > Amino acid metabolism

## GABA (gamma-Aminobutyrate) shunt (module M00027, partly present)
Step 1: L-Glutamate => 4-Aminobutanoate. Reaction R00261. No gene is listed for this step.
Step 2: 4-Aminobutanoate <=> Succinate semialdehyde. 4-Aminobutanoate + Pyruvate <=> Succinate semialdehyde + L-Alanine (R10178, EC 2.6.1.96). Catalysed by 4-aminobutyrate---pyruvate transaminase: BCOUA_I0191.
Step 3: Succinate semialdehyde => Succinate. Succinate semialdehyde + NAD+ + H2O <=> Succinate + NADH + H+ (R00713, EC 1.2.1.16). Catalysed by succinate-semialdehyde dehydrogenase / glutarate-semialdehyde dehydrogenase: gabD (BCOUA_I1640), BCOUA_II0399, BCOUA_II1076. Alternatively: Succinate semialdehyde + NADP+ + H2O <=> Succinate + NADPH + H+ (R00714, EC 1.2.1.16, 1.2.1.79). Catalysed by succinate-semialdehyde dehydrogenase / glutarate-semialdehyde dehydrogenase: gabD, BCOUA_II0399, BCOUA_II1076.

## Further reactions
  L-Glutamate <=> Ammonia + 2-Oxoglutarate. L-Glutamate + NAD+ + H2O <=> 2-Oxoglutarate + Ammonia + NADH + H+ (R00243, EC 1.4.1.2). Catalysed by glutamate dehydrogenase: BCOUA_I1819.
  L-Glutamate <=> Ammonia + 2-Oxoglutarate. L-Glutamate + NADP+ + H2O <=> 2-Oxoglutarate + Ammonia + NADPH + H+ (R00248, EC 1.4.1.13, 1.4.1.4). Catalysed by glutamate dehydrogenase (NADP+): BCOUA_I0227; glutamate synthase (NADPH) large chain: gltB (BCOUA_II0054); glutamate synthase (NADPH) small chain: gltD (BCOUA_II0055).
  L-Glutamine + 2-Oxoglutarate => L-Glutamate. 2 L-Glutamate + NADP+ <=> L-Glutamine + 2-Oxoglutarate + NADPH + H+ (R00114, EC 1.4.1.13). Catalysed by glutamate synthase (NADPH) large chain: gltB; glutamate synthase (NADPH) small chain: gltD.
  L-Glutamate => L-Glutamine. ATP + L-Glutamate + Ammonia <=> ADP + Orthophosphate + L-Glutamine (R00253, EC 6.3.1.2). Catalysed by glutamine synthetase: glnA (BCOUA_I1004), BCOUA_II0732, BCOUA_II0768.
  L-Glutamine => Ammonia + L-Glutamate. L-Glutamine + H2O <=> L-Glutamate + Ammonia (R00256, EC 3.5.1.2, 6.3.5.5). Catalysed by glutaminase: BCOUA_II0340; carbamoyl-phosphate synthase large subunit: carB (BCOUA_I1488); carbamoyl-phosphate synthase small subunit: carA (BCOUA_I1483); phosphoribosylformylglycinamidine synthase subunit PurQ / glutaminase: purQ (BCOUA_I0840).
  L-Glutamine => Carbamoyl phosphate. 2 ATP + L-Glutamine + HCO3- + H2O <=> 2 ADP + Orthophosphate + L-Glutamate + Carbamoyl phosphate (R00575, EC 6.3.5.5). Catalysed by carbamoyl-phosphate synthase large subunit: carB; carbamoyl-phosphate synthase small subunit: carA.
  L-Glutamine => D-Glucosamine 6-phosphate. L-Glutamine + D-Fructose 6-phosphate <=> L-Glutamate + D-Glucosamine 6-phosphate (R00768, EC 2.6.1.16). Catalysed by glutamine---fructose-6-phosphate transaminase (isomerizing): glmS (BCOUA_II0582), nagB (BCOUA_II0912).
  L-Glutamine => 5-Phosphoribosylamine. 5-Phosphoribosylamine + Diphosphate + L-Glutamate <=> L-Glutamine + 5-Phospho-alpha-D-ribose 1-diphosphate + H2O (R01072, EC 2.4.2.14). Catalysed by amidophosphoribosyltransferase: purF (BCOUA_I0446).
  (S)-1-Pyrroline-5-carboxylate <=> L-Glutamate. (S)-1-Pyrroline-5-carboxylate + NAD+ + 2 H2O <=> L-Glutamate + NADH + H+ (R00707, EC 1.2.1.88). Catalysed by RHH-type transcriptional regulator, proline utilization regulon repressor / proline dehydrogenase / delta 1-pyrroline-5-carboxylate dehydrogenase: putA (BCOUA_II0722).
  (S)-1-Pyrroline-5-carboxylate <=> L-Glutamate. (S)-1-Pyrroline-5-carboxylate + NADP+ + 2 H2O <=> L-Glutamate + NADPH + H+ (R00708, EC 1.2.1.88). Catalysed by RHH-type transcriptional regulator, proline utilization regulon repressor / proline dehydrogenase / delta 1-pyrroline-5-carboxylate dehydrogenase: putA.
  L-Aspartate <=> Oxaloacetate. L-Aspartate + 2-Oxoglutarate <=> Oxaloacetate + L-Glutamate (R00355, EC 2.6.1.1). Catalysed by aspartate aminotransferase: aspC (BCOUA_I1495).
  L-Asparagine => L-Aspartate. L-Asparagine + H2O <=> L-Aspartate + Ammonia (R00485, EC 3.5.1.1). Catalysed by L-asparaginase: BCOUA_I1960, BCOUA_I1962.
  L-Aspartate => Fumarate. L-Aspartate <=> Fumarate + Ammonia (R00490, EC 4.3.1.1). Catalysed by aspartate ammonia-lyase: aspA (BCOUA_I1958).
  L-Aspartate => N6-(1,2-Dicarboxyethyl)-AMP. GTP + IMP + L-Aspartate <=> GDP + Orthophosphate + N6-(1,2-Dicarboxyethyl)-AMP (R01135, EC 6.3.4.4). Catalysed by adenylosuccinate synthase: purA (BCOUA_I1683).
  N6-(1,2-Dicarboxyethyl)-AMP => Fumarate. N6-(1,2-Dicarboxyethyl)-AMP <=> Fumarate + AMP (R01083, EC 4.3.2.2). Catalysed by adenylosuccinate lyase: purB (BCOUA_I0849).
  L-Aspartate => N-Carbamoyl-L-aspartate. Carbamoyl phosphate + L-Aspartate <=> Orthophosphate + N-Carbamoyl-L-aspartate (R01397, EC 2.1.3.2). Catalysed by aspartate carbamoyltransferase catalytic subunit: pyrB (BCOUA_II0599).
  L-Aspartate => N-(L-Arginino)succinate. ATP + L-Citrulline + L-Aspartate <=> AMP + Diphosphate + N-(L-Arginino)succinate (R01954, EC 6.3.4.5). Catalysed by argininosuccinate synthase: argG (BCOUA_I0074).
  N-(L-Arginino)succinate => Fumarate. N-(L-Arginino)succinate <=> Fumarate + L-Arginine (R01086, EC 4.3.2.1). Catalysed by argininosuccinate lyase: argH (BCOUA_I1981).
